Amino sugar and nucleotide sugar metabolism in Homo sapiens
Subsystem of ecModel (SysBioChalmers/EnzymeConstrained_humanModels), a genome-scale metabolic model of Homo sapiens. It holds 41 reactions and 25 genes.

reaction | equation | compartment | EC | gene rule | PMID
HMR_7696 | dTTP + glucose-1-phosphate + H+ => dTDP-glucose + PPi | cytosol | - | - | -
(No1) | dTDP-glucose [cytosol] + 5.6689e-05 prot_O95455 [extracellular] => 4,6-dideoxy-4-oxo-dTDP-D-glucose [cytosol] + H2O [cytosol] | several | - | TGDS | -
HMR_8375 | chitin-component + H2O => N-acetylglucosamine | cytosol | 3.2.1.14 | MANSC1 | -
(No1) | ATP [cytosol] + N-acetylglucosamine [cytosol] + 0.00017514 prot_Q9UJ70 [extracellular] => ADP [cytosol] + H+ [cytosol] + N-acetylglucosamine-6-phosphate [cytosol] | several | - | NAGK | -
(arm) | H2O + N-acetylglucosamine-6-phosphate => pmet_HMR_4629 | cytosol | - | AMDHD2 or CEMP1 | -
(No1) | pmet_HMR_4629 [cytosol] + 1.0643e-07 prot_Q9Y303 [extracellular] => acetate [cytosol] + glucosamine-6-phosphate [cytosol] | several | - | AMDHD2 | -
(arm) | glucosamine-6-phosphate + H2O => pmet_HMR_4299 | cytosol | - | GNPDA1 or GNPDA2 | -
(No1) | pmet_HMR_4299 [cytosol] + 1.0684e-06 prot_P46926 [extracellular] => fructose-6-phosphate [cytosol] + H+ [cytosol] + NH3 [cytosol] | several | - | GNPDA1 | -
(arm) | fructose-6-phosphate + glutamine => pmet_HMR_4300 | cytosol | - | GFPT2 or GFPT1 | -
(No1) | pmet_HMR_4300 [cytosol] + 7.8247e-06 prot_O94808 [extracellular] => glucosamine-6-phosphate [cytosol] + glutamate [cytosol] | several | - | GFPT2 | -
(No1) | acetyl-CoA [cytosol] + glucosamine-6-phosphate [cytosol] + 1.2569e-05 prot_Q96EK6 [extracellular] => CoA [cytosol] + H+ [cytosol] + N-acetylglucosamine-6-phosphate [cytosol] | several | - | GNPNAT1 | -
(No1) | N-acetylglucosamine-6-phosphate [cytosol] + 9.4482e-05 prot_O95394 [extracellular] => N-acetylglucosamine-1-phosphate [cytosol] | several | - | PGM3 | -
(arm) | H+ + N-acetylglucosamine-1-phosphate + UTP => pmet_HMR_4158 | cytosol | - | UAP1 or UAP1L1 | -
(No1) | pmet_HMR_4158 [cytosol] + 7.8691e-05 prot_Q16222 [extracellular] => PPi [cytosol] + UDP-N-acetylglucosamine [cytosol] | several | - | UAP1 | -
(No1) | H2O [cytosol] + UDP-N-acetylglucosamine [cytosol] + 8.0128e-05 prot_Q9Y223 [extracellular] => H+ [cytosol] + N-acetyl-D-mannosamine [cytosol] + UDP [cytosol] | several | - | GNE | -
(No1) | ATP [cytosol] + N-acetyl-D-mannosamine [cytosol] + 8.0128e-05 prot_Q9Y223 [extracellular] => ADP [cytosol] + H+ [cytosol] + N-acetylmannosamine-6-phosphate [cytosol] | several | - | GNE | -
(No1) | H2O [cytosol] + N-acetylmannosamine-6-phosphate [cytosol] + PEP [cytosol] + 0.00021204 prot_Q9NR45 [extracellular] => N-acetylneuraminate-9-phosphate [cytosol] + Pi [cytosol] | several | - | NANS | -
(No1) | H2O [cytosol] + N-acetylneuraminate-9-phosphate [cytosol] + 2.8607e-07 prot_Q8TBE9 [extracellular] => N-acetylneuraminate [cytosol] + Pi [cytosol] | several | - | NANP | -
(No1) | CTP [cytosol] + N-acetylneuraminate [cytosol] + 7.1408e-05 prot_Q8NFW8 [extracellular] => CMP-N-acetylneuraminate [cytosol] + PPi [cytosol] | several | - | CMAS | -
(reversible) (No1) | UDP-N-acetylglucosamine [cytosol] + 4.4587e-09 prot_Q14376 [extracellular] => UDP-N-acetyl-D-galactosamine [cytosol] | several | - | GALE | -
(No1) | UDP-N-acetyl-D-galactosamine [cytosol] + 1.1205e-06 prot_Q14376 [extracellular] => UDP-N-acetylglucosamine [cytosol] | several | - | GALE | -
(No2) | pmet_HMR_4158 [cytosol] + 1.1201 prot_Q3KQV9 [extracellular] => PPi [cytosol] + UDP-N-acetylglucosamine [cytosol] | several | - | UAP1L1 | -
(No2) | pmet_HMR_4300 [cytosol] + 7.8247e-06 prot_Q06210 [extracellular] => glucosamine-6-phosphate [cytosol] + glutamate [cytosol] | several | - | GFPT1 | -
(No2) | pmet_HMR_4299 [cytosol] + 1.0684e-06 prot_Q8TDQ7 [extracellular] => fructose-6-phosphate [cytosol] + H+ [cytosol] + NH3 [cytosol] | several | - | GNPDA2 | -
(No2) | pmet_HMR_4629 [cytosol] + 1.0643e-07 prot_Q6PRD7 [extracellular] => acetate [cytosol] + glucosamine-6-phosphate [cytosol] | several | - | CEMP1 | -
(arm) | chitobiose + H2O => pmet_HMR_3988 | lysosome | - | HEXB or HEXD or HEXA | -
(No1) | pmet_HMR_3988 [lysosome] + 2.0032e-07 prot_P07686 [extracellular] => 2 N-acetylglucosamine [lysosome] | several | - | HEXB | -
(No2) | pmet_HMR_3988 [lysosome] + 2.0032e-07 prot_Q8WVB3 [extracellular] => 2 N-acetylglucosamine [lysosome] | several | - | HEXD | -
(No3) | pmet_HMR_3988 [lysosome] + 2.0032e-07 prot_P06865 [extracellular] => 2 N-acetylglucosamine [lysosome] | several | - | HEXA | -
(No1) | H+ [endoplasmic reticulum] + UDP-glucuronate [endoplasmic reticulum] + 0.00016437 prot_Q8NBZ7 [extracellular] => CO2 [endoplasmic reticulum] + UDP-xylose [endoplasmic reticulum] | several | - | UXS1 | -
(arm) | ATP + glucosamine => pmet_HMR_4494 | cytosol | - | HKDC1 or HK1 or HK2 | -
(No1) | 4.4587e-06 prot_Q2TB90 [extracellular] + pmet_HMR_4494 [cytosol] => ADP [cytosol] + glucosamine-6-phosphate [cytosol] + H+ [cytosol] | several | - | HKDC1 | -
(No2) | 4.4587e-06 prot_P19367 [extracellular] + pmet_HMR_4494 [cytosol] => ADP [cytosol] + glucosamine-6-phosphate [cytosol] + H+ [cytosol] | several | - | HK1 | -
(No3) | 4.4587e-06 prot_P52789 [extracellular] + pmet_HMR_4494 [cytosol] => ADP [cytosol] + glucosamine-6-phosphate [cytosol] + H+ [cytosol] | several | - | HK2 | -
(No1) | H2O [endoplasmic reticulum] + UDP-N-acetylglucosamine [endoplasmic reticulum] + 8.0128e-05 prot_Q9Y223 [extracellular] => H+ [endoplasmic reticulum] + N-acetyl-D-mannosamine [endoplasmic reticulum] + UDP [endoplasmic reticulum] | several | - | GNE | -
(No1) | H2O [cytosol] + mannose-6-phosphate [cytosol] + PEP [cytosol] + 0.00021204 prot_Q9NR45 [extracellular] => 3-deoxy-D-glycero-D-galacto-2-nonulosonic acid-9-phosphate [cytosol] + Pi [cytosol] | several | - | NANS | -
(No1) | H+ [Golgi apparatus] + UDP-glucuronate [Golgi apparatus] + 0.00016437 prot_Q8NBZ7 [extracellular] => CO2 [Golgi apparatus] + UDP-xylose [Golgi apparatus] | several | - | UXS1 | -
(No1) | CMP-neuNGc [cytosol] + PPi [cytosol] + 7.1408e-05 prot_Q8NFW8 [extracellular] => CTP [cytosol] + neungc [cytosol] | several | - | CMAS | -
(reversible) (No1) | CTP [cytosol] + neungc [cytosol] + 7.1408e-05 prot_Q8NFW8 [extracellular] => CMP-neuNGc [cytosol] + PPi [cytosol] | several | - | CMAS | -
(No1) | CMP-N-acetylneuraminate [nucleus] + PPi [nucleus] + 7.1408e-05 prot_Q8NFW8 [extracellular] => CTP [nucleus] + N-acetylneuraminate [nucleus] | several | - | CMAS | -
(reversible) (No1) | CTP [nucleus] + N-acetylneuraminate [nucleus] + 7.1408e-05 prot_Q8NFW8 [extracellular] => CMP-N-acetylneuraminate [nucleus] + PPi [nucleus] | several | - | CMAS | -

Genes: MANSC1, HEXB, HEXD, HEXA, UXS1, UAP1, UAP1L1, GALE, GNPDA1, GNPDA2, GFPT2, GFPT1, HKDC1, HK1, HK2, NAGK, GNE, NANS, NANP, CMAS, GNPNAT1, AMDHD2, CEMP1, PGM3, TGDS